One subsystem of 37330.24 (emmamglass/ProbioticsAndWomensHealth), a genome-scale metabolic model of Nocardia nova: 5 reactions and 8 genes.
The model file names no subsystems; reactions are grouped by the subsystem or pathway that their identifiers have in BiGG, VMH, KEGG or MetaCyc, so a group may be only a fragment of its pathway.
The model names genes by KEGG entries, such as nno:NONO_c59530. These are probably homologs, not this organism's own genes.

1. D-fructose-6-phosphate D-erythrose-4-phosphate-lyase (adding phosphate, acetyl-phosphate-forming), EC 4.1.2.22
   6-O-phosphonato-beta-D-fructofuranose + Phosphate -> H2O + Acetylphosphate + D-Erythrose4-phosphate  (cytosol)
   Genes: nno:NONO_c59530

2. Transketolase, Putative, EC 2.2.1.1
   D-fructose-6-phosphate + Glyceraldehyde3-phosphate <-> D-Xylulose5-phosphate + D-Erythrose4-phosphate  (cytosol)
   Genes: apv:Apar_0129 or nno:NONO_c44500 or rfa:A3L23_04943

3. Sedoheptulose 1,7-Bisphosphate D-Glyceraldehyde-3-Phosphate-Lyase, EC 4.1.2.-, 4.1.2.13
   Glycerone-phosphate + D-Erythrose4-phosphate <-> Sedoheptulose 1,7-bisphosphate  (cytosol)
   Genes: nno:NONO_c72500

4. 5-phosphoribulose kinase, EC 2.7.1.19
   ATP + D-Ribulose5-phosphate <-> ADP + H+ + D-Ribulose 1,5-bisphosphate  (cytosol)
   Genes: nno:NONO_c39790

5. 3-phospho-D-glycerate carboxy-lyase (dimerizing), EC 4.1.1.39
   H2O + CO2 + D-Ribulose 1,5-bisphosphate <-> 2 H+ + 2 3-Phosphoglycerate  (cytosol)
   Genes: nno:NONO_c39830 or nno:NONO_c39820

Genes: nno:NONO_c59530, nno:NONO_c39830, nno:NONO_c39820, apv:Apar_0129, nno:NONO_c44500, rfa:A3L23_04943, nno:NONO_c72500, nno:NONO_c39790

Subsystem: Carbon fixation in photosynthetic organisms